Metabolic pathways - Pantoea agglomerans C410P1 (part 1 of 9)
KEGG pathway pagc01100
Organism: Pantoea agglomerans C410P1 (Prokaryotes > Bacteria > Enterobacteria > Pantoea)
The steps and any description are KEGG's general ones. This genome's genes are matched to them by orthology.
Class: Pathway map

Fatty acid biosynthesis, elongation (module M00083, complete in this genome)
(1) Acetyl-[acyl-carrier protein] + Malonyl-[acyl-carrier protein] <=> Acetoacetyl-[acp]. Acetyl-[acyl-carrier protein] + Malonyl-[acyl-carrier protein] <=> Acetoacetyl-[acp] + CO2 + Acyl-carrier protein (R04355, EC 2.3.1.179, 2.3.1.41). Catalysed by 3-oxoacyl-[acyl-carrier-protein] synthase I: BEE12_01305, BEE12_13985; 3-oxoacyl-[acyl-carrier-protein] synthase II: BEE12_14000, BEE12_14235, BEE12_23465.
(2) Acetoacetyl-[acp] <=> (3R)-3-Hydroxybutanoyl-[acyl-carrier protein]. (3R)-3-Hydroxybutanoyl-[acyl-carrier protein] + NADP+ <=> Acetoacetyl-[acp] + NADPH + H+ (R04533, EC 1.1.1.100). Catalysed by 3-oxoacyl-[acyl-carrier protein] reductase: BEE12_09340, BEE12_13995, fabG (BEE12_14225).
(3) (3R)-3-Hydroxybutanoyl-[acyl-carrier protein] <=> But-2-enoyl-[acyl-carrier protein]. (3R)-3-Hydroxybutanoyl-[acyl-carrier protein] <=> But-2-enoyl-[acyl-carrier protein] + H2O (R04428, EC 4.2.1.59). Catalysed by 3-hydroxyacyl-[acyl-carrier protein] dehydratase / trans-2-decenoyl-[acyl-carrier protein] isomerase: BEE12_13645; 3-hydroxyacyl-[acyl-carrier-protein] dehydratase: BEE12_10750.
(4) But-2-enoyl-[acyl-carrier protein] <=> Butyryl-[acp]. Butyryl-[acp] + NAD+ <=> But-2-enoyl-[acyl-carrier protein] + NADH + H+ (R04429, EC 1.3.1.9). Catalysed by enoyl-[acyl-carrier protein] reductase I: BEE12_17300. Alternatively: Butyryl-[acp] + NADP+ <=> But-2-enoyl-[acyl-carrier protein] + NADPH + H+ (R04430, EC 1.3.1.10). Catalysed by enoyl-[acyl-carrier protein] reductase I: BEE12_17300.
(5) Butyryl-[acp] + Malonyl-[acyl-carrier protein] <=> 3-Oxohexanoyl-[acp]. Butyryl-[acp] + Malonyl-[acyl-carrier protein] <=> 3-Oxohexanoyl-[acp] + CO2 + Acyl-carrier protein (R04952, EC 2.3.1.179, 2.3.1.41). Catalysed by 3-oxoacyl-[acyl-carrier-protein] synthase I: BEE12_01305, BEE12_13985; 3-oxoacyl-[acyl-carrier-protein] synthase II: BEE12_14000, BEE12_14235, BEE12_23465.
(6) 3-Oxohexanoyl-[acp] <=> (3R)-3-Hydroxyhexanoyl-[acyl-carrier protein]. (3R)-3-Hydroxyhexanoyl-[acyl-carrier protein] + NADP+ <=> 3-Oxohexanoyl-[acp] + NADPH + H+ (R04953, EC 1.1.1.100). Catalysed by 3-oxoacyl-[acyl-carrier protein] reductase: BEE12_09340, BEE12_13995, fabG.
(7) (3R)-3-Hydroxyhexanoyl-[acyl-carrier protein] <=> trans-Hex-2-enoyl-[acp]. (3R)-3-Hydroxyhexanoyl-[acyl-carrier protein] <=> trans-Hex-2-enoyl-[acp] + H2O (R04954, EC 4.2.1.59). Catalysed by 3-hydroxyacyl-[acyl-carrier protein] dehydratase / trans-2-decenoyl-[acyl-carrier protein] isomerase: BEE12_13645; 3-hydroxyacyl-[acyl-carrier-protein] dehydratase: BEE12_10750.
(8) trans-Hex-2-enoyl-[acp] <=> Hexanoyl-[acp]. Hexanoyl-[acp] + NAD+ <=> trans-Hex-2-enoyl-[acp] + NADH + H+ (R04955, EC 1.3.1.9). Catalysed by enoyl-[acyl-carrier protein] reductase I: BEE12_17300. Alternatively: Hexanoyl-[acp] + NADP+ <=> trans-Hex-2-enoyl-[acp] + NADPH + H+ (R04956, EC 1.3.1.10). Catalysed by enoyl-[acyl-carrier protein] reductase I: BEE12_17300.
(9) Hexanoyl-[acp] + Malonyl-[acyl-carrier protein] <=> 3-Oxooctanoyl-[acp]. Hexanoyl-[acp] + Malonyl-[acyl-carrier protein] <=> 3-Oxooctanoyl-[acp] + CO2 + Acyl-carrier protein (R04957, EC 2.3.1.179, 2.3.1.41). Catalysed by 3-oxoacyl-[acyl-carrier-protein] synthase I: BEE12_01305, BEE12_13985; 3-oxoacyl-[acyl-carrier-protein] synthase II: BEE12_14000, BEE12_14235, BEE12_23465.
(10) 3-Oxooctanoyl-[acp] <=> (3R)-3-Hydroxyoctanoyl-[acyl-carrier protein]. (3R)-3-Hydroxyoctanoyl-[acyl-carrier protein] + NADP+ <=> 3-Oxooctanoyl-[acp] + NADPH + H+ (R04536, EC 1.1.1.100). Catalysed by 3-oxoacyl-[acyl-carrier protein] reductase: BEE12_09340, BEE12_13995, fabG.
(11) (3R)-3-Hydroxyoctanoyl-[acyl-carrier protein] <=> trans-Oct-2-enoyl-[acp]. (3R)-3-Hydroxyoctanoyl-[acyl-carrier protein] <=> trans-Oct-2-enoyl-[acp] + H2O (R04537, EC 4.2.1.59). Catalysed by 3-hydroxyacyl-[acyl-carrier protein] dehydratase / trans-2-decenoyl-[acyl-carrier protein] isomerase: BEE12_13645; 3-hydroxyacyl-[acyl-carrier-protein] dehydratase: BEE12_10750.
(12) trans-Oct-2-enoyl-[acp] <=> Octanoyl-[acp]. Octanoyl-[acp] + NAD+ <=> trans-Oct-2-enoyl-[acp] + NADH + H+ (R04958, EC 1.3.1.9). Catalysed by enoyl-[acyl-carrier protein] reductase I: BEE12_17300. Alternatively: Octanoyl-[acp] + NADP+ <=> trans-Oct-2-enoyl-[acp] + NADPH + H+ (R04959, EC 1.3.1.10). Catalysed by enoyl-[acyl-carrier protein] reductase I: BEE12_17300.
(13) Octanoyl-[acp] + Malonyl-[acyl-carrier protein] <=> 3-Oxodecanoyl-[acp]. Octanoyl-[acp] + Malonyl-[acyl-carrier protein] <=> 3-Oxodecanoyl-[acp] + CO2 + Acyl-carrier protein (R04960, EC 2.3.1.179, 2.3.1.41). Catalysed by 3-oxoacyl-[acyl-carrier-protein] synthase I: BEE12_01305, BEE12_13985; 3-oxoacyl-[acyl-carrier-protein] synthase II: BEE12_14000, BEE12_14235, BEE12_23465.
(14) 3-Oxodecanoyl-[acp] <=> (3R)-3-Hydroxydecanoyl-[acyl-carrier protein]. (3R)-3-Hydroxydecanoyl-[acyl-carrier protein] + NADP+ <=> 3-Oxodecanoyl-[acp] + NADPH (R04534, EC 1.1.1.100). Catalysed by 3-oxoacyl-[acyl-carrier protein] reductase: BEE12_09340, BEE12_13995, fabG.
(15) (3R)-3-Hydroxydecanoyl-[acyl-carrier protein] <=> trans-Dec-2-enoyl-[acp]. (3R)-3-Hydroxydecanoyl-[acyl-carrier protein] <=> trans-Dec-2-enoyl-[acp] + H2O (R04535, EC 4.2.1.59). Catalysed by 3-hydroxyacyl-[acyl-carrier protein] dehydratase / trans-2-decenoyl-[acyl-carrier protein] isomerase: BEE12_13645; 3-hydroxyacyl-[acyl-carrier-protein] dehydratase: BEE12_10750.
(16) trans-Dec-2-enoyl-[acp] <=> Decanoyl-[acp]. Decanoyl-[acp] + NAD+ <=> trans-Dec-2-enoyl-[acp] + NADH + H+ (R04961, EC 1.3.1.9). Catalysed by enoyl-[acyl-carrier protein] reductase I: BEE12_17300. Alternatively: Decanoyl-[acp] + NADP+ <=> trans-Dec-2-enoyl-[acp] + NADPH + H+ (R04962, EC 1.3.1.10). Catalysed by enoyl-[acyl-carrier protein] reductase I: BEE12_17300.
(17) Decanoyl-[acp] + Malonyl-[acyl-carrier protein] <=> 3-Oxododecanoyl-[acp]. Decanoyl-[acp] + Malonyl-[acyl-carrier protein] <=> 3-Oxododecanoyl-[acp] + CO2 + Acyl-carrier protein (R04963, EC 2.3.1.179, 2.3.1.41). Catalysed by 3-oxoacyl-[acyl-carrier-protein] synthase I: BEE12_01305, BEE12_13985; 3-oxoacyl-[acyl-carrier-protein] synthase II: BEE12_14000, BEE12_14235, BEE12_23465.
(18) 3-Oxododecanoyl-[acp] <=> (3R)-3-Hydroxydodecanoyl-[acyl-carrier protein]. (3R)-3-Hydroxydodecanoyl-[acyl-carrier protein] + NADP+ <=> 3-Oxododecanoyl-[acp] + NADPH + H+ (R04964, EC 1.1.1.100). Catalysed by 3-oxoacyl-[acyl-carrier protein] reductase: BEE12_09340, BEE12_13995, fabG.
(19) (3R)-3-Hydroxydodecanoyl-[acyl-carrier protein] <=> trans-Dodec-2-enoyl-[acp]. (3R)-3-Hydroxydodecanoyl-[acyl-carrier protein] <=> trans-Dodec-2-enoyl-[acp] + H2O (R04965, EC 4.2.1.59). Catalysed by 3-hydroxyacyl-[acyl-carrier protein] dehydratase / trans-2-decenoyl-[acyl-carrier protein] isomerase: BEE12_13645; 3-hydroxyacyl-[acyl-carrier-protein] dehydratase: BEE12_10750.
(20) trans-Dodec-2-enoyl-[acp] <=> Dodecanoyl-[acyl-carrier protein]. Dodecanoyl-[acyl-carrier protein] + NAD+ <=> trans-Dodec-2-enoyl-[acp] + NADH + H+ (R04724, EC 1.3.1.9). Catalysed by enoyl-[acyl-carrier protein] reductase I: BEE12_17300. Alternatively: Dodecanoyl-[acyl-carrier protein] + NADP+ <=> trans-Dodec-2-enoyl-[acp] + NADPH + H+ (R04725, EC 1.3.1.10). Catalysed by enoyl-[acyl-carrier protein] reductase I: BEE12_17300.
(21) Dodecanoyl-[acyl-carrier protein] + Malonyl-[acyl-carrier protein] <=> 3-Oxotetradecanoyl-[acp]. Dodecanoyl-[acyl-carrier protein] + Malonyl-[acyl-carrier protein] <=> 3-Oxotetradecanoyl-[acp] + CO2 + Acyl-carrier protein (R04726, EC 2.3.1.179, 2.3.1.41). Catalysed by 3-oxoacyl-[acyl-carrier-protein] synthase I: BEE12_01305, BEE12_13985; 3-oxoacyl-[acyl-carrier-protein] synthase II: BEE12_14000, BEE12_14235, BEE12_23465.
(22) 3-Oxotetradecanoyl-[acp] <=> (3R)-3-Hydroxytetradecanoyl-[acyl-carrier protein]. (3R)-3-Hydroxytetradecanoyl-[acyl-carrier protein] + NADP+ <=> 3-Oxotetradecanoyl-[acp] + NADPH + H+ (R04566, EC 1.1.1.100). Catalysed by 3-oxoacyl-[acyl-carrier protein] reductase: BEE12_09340, BEE12_13995, fabG.
(23) (3R)-3-Hydroxytetradecanoyl-[acyl-carrier protein] <=> trans-Tetradec-2-enoyl-[acp]. (3R)-3-Hydroxytetradecanoyl-[acyl-carrier protein] <=> trans-Tetradec-2-enoyl-[acp] + H2O (R04568, EC 4.2.1.59). Catalysed by 3-hydroxyacyl-[acyl-carrier protein] dehydratase / trans-2-decenoyl-[acyl-carrier protein] isomerase: BEE12_13645; 3-hydroxyacyl-[acyl-carrier-protein] dehydratase: BEE12_10750.
(24) trans-Tetradec-2-enoyl-[acp] <=> Tetradecanoyl-[acp]. Tetradecanoyl-[acp] + NAD+ <=> trans-Tetradec-2-enoyl-[acp] + NADH + H+ (R04966, EC 1.3.1.9). Catalysed by enoyl-[acyl-carrier protein] reductase I: BEE12_17300. Alternatively: Tetradecanoyl-[acp] + NADP+ <=> trans-Tetradec-2-enoyl-[acp] + NADPH + H+ (R04967, EC 1.3.1.10). Catalysed by enoyl-[acyl-carrier protein] reductase I: BEE12_17300.
(25) Tetradecanoyl-[acp] + Malonyl-[acyl-carrier protein] <=> 3-Oxohexadecanoyl-[acp]. Tetradecanoyl-[acp] + Malonyl-[acyl-carrier protein] <=> 3-Oxohexadecanoyl-[acp] + CO2 + Acyl-carrier protein (R04968, EC 2.3.1.179, 2.3.1.41). Catalysed by 3-oxoacyl-[acyl-carrier-protein] synthase I: BEE12_01305, BEE12_13985; 3-oxoacyl-[acyl-carrier-protein] synthase II: BEE12_14000, BEE12_14235, BEE12_23465.
(26) 3-Oxohexadecanoyl-[acp] <=> (3R)-3-Hydroxypalmitoyl-[acyl-carrier protein]. (3R)-3-Hydroxypalmitoyl-[acyl-carrier protein] + NADP+ <=> 3-Oxohexadecanoyl-[acp] + NADPH + H+ (R04543, EC 1.1.1.100). Catalysed by 3-oxoacyl-[acyl-carrier protein] reductase: BEE12_09340, BEE12_13995, fabG.
(27) (3R)-3-Hydroxypalmitoyl-[acyl-carrier protein] <=> trans-Hexadec-2-enoyl-[acp]. (3R)-3-Hydroxypalmitoyl-[acyl-carrier protein] <=> trans-Hexadec-2-enoyl-[acp] + H2O (R04544, EC 4.2.1.59). Catalysed by 3-hydroxyacyl-[acyl-carrier protein] dehydratase / trans-2-decenoyl-[acyl-carrier protein] isomerase: BEE12_13645; 3-hydroxyacyl-[acyl-carrier-protein] dehydratase: BEE12_10750.
(28) trans-Hexadec-2-enoyl-[acp] <=> Hexadecanoyl-[acp]. Hexadecanoyl-[acp] + NAD+ <=> trans-Hexadec-2-enoyl-[acp] + NADH + H+ (R04969, EC 1.3.1.9). Catalysed by enoyl-[acyl-carrier protein] reductase I: BEE12_17300. Alternatively: Hexadecanoyl-[acp] + NADP+ <=> trans-Hexadec-2-enoyl-[acp] + NADPH + H+ (R04970, EC 1.3.1.10). Catalysed by enoyl-[acyl-carrier protein] reductase I: BEE12_17300.

beta-Oxidation (module M00087, complete in this genome)
(1) Palmitoyl-CoA <=> trans-Hexadec-2-enoyl-CoA. Palmitoyl-CoA + FAD <=> trans-Hexadec-2-enoyl-CoA + FADH2 (R01279, EC 1.3.99.-). Catalysed by acyl-CoA dehydrogenase: fadE (BEE12_11045).
(2) trans-Hexadec-2-enoyl-CoA <=> (S)-3-Hydroxyhexadecanoyl-CoA. (S)-3-Hydroxyhexadecanoyl-CoA <=> trans-Hexadec-2-enoyl-CoA + H2O (R04738, EC 4.2.1.17). Catalysed by 3-hydroxyacyl-CoA dehydrogenase / enoyl-CoA hydratase / 3-hydroxybutyryl-CoA epimerase: BEE12_01355; 3-hydroxyacyl-CoA dehydrogenase / enoyl-CoA hydratase / 3-hydroxybutyryl-CoA epimerase / enoyl-CoA isomerase: BEE12_07725.
(3) (S)-3-Hydroxyhexadecanoyl-CoA <=> 3-Oxopalmitoyl-CoA. (S)-3-Hydroxyhexadecanoyl-CoA + NAD+ <=> 3-Oxopalmitoyl-CoA + NADH + H+ (R04737, EC 1.1.1.35). Catalysed by 3-hydroxyacyl-CoA dehydrogenase / enoyl-CoA hydratase / 3-hydroxybutyryl-CoA epimerase: BEE12_01355; 3-hydroxyacyl-CoA dehydrogenase / enoyl-CoA hydratase / 3-hydroxybutyryl-CoA epimerase / enoyl-CoA isomerase: BEE12_07725.
(4) 3-Oxopalmitoyl-CoA <=> Tetradecanoyl-CoA + Acetyl-CoA. Tetradecanoyl-CoA + Acetyl-CoA <=> CoA + 3-Oxopalmitoyl-CoA (R03991, EC 2.3.1.16). Catalysed by acetyl-CoA acyltransferase: BEE12_01360, fadA (BEE12_07720).
(5) Tetradecanoyl-CoA <=> trans-Tetradec-2-enoyl-CoA. Tetradecanoyl-CoA + FAD <=> trans-Tetradec-2-enoyl-CoA + FADH2 (R03990, EC 1.3.99.-). Catalysed by acyl-CoA dehydrogenase: fadE.
(6) trans-Tetradec-2-enoyl-CoA <=> (S)-3-Hydroxytetradecanoyl-CoA. (S)-3-Hydroxytetradecanoyl-CoA <=> trans-Tetradec-2-enoyl-CoA + H2O (R04740, EC 4.2.1.17). Catalysed by 3-hydroxyacyl-CoA dehydrogenase / enoyl-CoA hydratase / 3-hydroxybutyryl-CoA epimerase: BEE12_01355; 3-hydroxyacyl-CoA dehydrogenase / enoyl-CoA hydratase / 3-hydroxybutyryl-CoA epimerase / enoyl-CoA isomerase: BEE12_07725.
(7) (S)-3-Hydroxytetradecanoyl-CoA <=> 3-Oxotetradecanoyl-CoA. (S)-3-Hydroxytetradecanoyl-CoA + NAD+ <=> 3-Oxotetradecanoyl-CoA + NADH (R04739, EC 1.1.1.35). Catalysed by 3-hydroxyacyl-CoA dehydrogenase / enoyl-CoA hydratase / 3-hydroxybutyryl-CoA epimerase: BEE12_01355; 3-hydroxyacyl-CoA dehydrogenase / enoyl-CoA hydratase / 3-hydroxybutyryl-CoA epimerase / enoyl-CoA isomerase: BEE12_07725.
(8) 3-Oxotetradecanoyl-CoA <=> Lauroyl-CoA + Acetyl-CoA. Lauroyl-CoA + Acetyl-CoA <=> CoA + 3-Oxotetradecanoyl-CoA (R03858, EC 2.3.1.16). Catalysed by acetyl-CoA acyltransferase: BEE12_01360, fadA.
(9) Lauroyl-CoA <=> 2-trans-Dodecenoyl-CoA. Lauroyl-CoA + FAD <=> 2-trans-Dodecenoyl-CoA + FADH2 (R03857, EC 1.3.99.-). Catalysed by acyl-CoA dehydrogenase: fadE.
(10) 2-trans-Dodecenoyl-CoA <=> (S)-3-Hydroxydodecanoyl-CoA. (S)-3-Hydroxydodecanoyl-CoA <=> 2-trans-Dodecenoyl-CoA + H2O (R04170, EC 4.2.1.17). Catalysed by 3-hydroxyacyl-CoA dehydrogenase / enoyl-CoA hydratase / 3-hydroxybutyryl-CoA epimerase: BEE12_01355; 3-hydroxyacyl-CoA dehydrogenase / enoyl-CoA hydratase / 3-hydroxybutyryl-CoA epimerase / enoyl-CoA isomerase: BEE12_07725.
(11) (S)-3-Hydroxydodecanoyl-CoA <=> 3-Oxododecanoyl-CoA. (S)-3-Hydroxydodecanoyl-CoA + NAD+ <=> 3-Oxododecanoyl-CoA + NADH + H+ (R04741, EC 1.1.1.35). Catalysed by 3-hydroxyacyl-CoA dehydrogenase / enoyl-CoA hydratase / 3-hydroxybutyryl-CoA epimerase: BEE12_01355; 3-hydroxyacyl-CoA dehydrogenase / enoyl-CoA hydratase / 3-hydroxybutyryl-CoA epimerase / enoyl-CoA isomerase: BEE12_07725.
(12) 3-Oxododecanoyl-CoA <=> Decanoyl-CoA + Acetyl-CoA. Decanoyl-CoA + Acetyl-CoA <=> CoA + 3-Oxododecanoyl-CoA (R04742, EC 2.3.1.16). Catalysed by acetyl-CoA acyltransferase: BEE12_01360, fadA.
(13) Decanoyl-CoA <=> trans-Dec-2-enoyl-CoA. Decanoyl-CoA + FAD <=> trans-Dec-2-enoyl-CoA + FADH2 (R04754, EC 1.3.99.-). Catalysed by acyl-CoA dehydrogenase: fadE.
(14) trans-Dec-2-enoyl-CoA <=> (S)-Hydroxydecanoyl-CoA. (S)-Hydroxydecanoyl-CoA <=> trans-Dec-2-enoyl-CoA + H2O (R04744, EC 4.2.1.17). Catalysed by 3-hydroxyacyl-CoA dehydrogenase / enoyl-CoA hydratase / 3-hydroxybutyryl-CoA epimerase: BEE12_01355; 3-hydroxyacyl-CoA dehydrogenase / enoyl-CoA hydratase / 3-hydroxybutyryl-CoA epimerase / enoyl-CoA isomerase: BEE12_07725.
(15) (S)-Hydroxydecanoyl-CoA <=> 3-Oxodecanoyl-CoA. Reaction R04743. No gene is listed for this step.
(16) 3-Oxodecanoyl-CoA <=> Octanoyl-CoA + Acetyl-CoA. Octanoyl-CoA + Acetyl-CoA <=> CoA + 3-Oxodecanoyl-CoA (R03778, EC 2.3.1.16). Catalysed by acetyl-CoA acyltransferase: BEE12_01360, fadA.
(17) Octanoyl-CoA <=> trans-Oct-2-enoyl-CoA. Octanoyl-CoA + FAD <=> trans-Oct-2-enoyl-CoA + FADH2 (R03777, EC 1.3.99.-). Catalysed by acyl-CoA dehydrogenase: fadE.
(18) trans-Oct-2-enoyl-CoA <=> (S)-3-Hydroxyoctanoyl-CoA. (S)-3-Hydroxyoctanoyl-CoA <=> trans-Oct-2-enoyl-CoA + H2O (R04746, EC 4.2.1.17). Catalysed by 3-hydroxyacyl-CoA dehydrogenase / enoyl-CoA hydratase / 3-hydroxybutyryl-CoA epimerase: BEE12_01355; 3-hydroxyacyl-CoA dehydrogenase / enoyl-CoA hydratase / 3-hydroxybutyryl-CoA epimerase / enoyl-CoA isomerase: BEE12_07725.
(19) (S)-3-Hydroxyoctanoyl-CoA <=> 3-Oxooctanoyl-CoA. (S)-3-Hydroxyoctanoyl-CoA + NAD+ <=> 3-Oxooctanoyl-CoA + NADH + H+ (R04745, EC 1.1.1.35). Catalysed by 3-hydroxyacyl-CoA dehydrogenase / enoyl-CoA hydratase / 3-hydroxybutyryl-CoA epimerase: BEE12_01355; 3-hydroxyacyl-CoA dehydrogenase / enoyl-CoA hydratase / 3-hydroxybutyryl-CoA epimerase / enoyl-CoA isomerase: BEE12_07725.
(20) 3-Oxooctanoyl-CoA <=> Hexanoyl-CoA + Acetyl-CoA. Hexanoyl-CoA + Acetyl-CoA <=> CoA + 3-Oxooctanoyl-CoA (R04747, EC 2.3.1.16). Catalysed by acetyl-CoA acyltransferase: BEE12_01360, fadA.
(21) Hexanoyl-CoA <=> trans-Hex-2-enoyl-CoA. Hexanoyl-CoA + FAD <=> trans-Hex-2-enoyl-CoA + FADH2 (R04751, EC 1.3.99.-). Catalysed by acyl-CoA dehydrogenase: fadE.
(22) trans-Hex-2-enoyl-CoA <=> (S)-Hydroxyhexanoyl-CoA. (S)-Hydroxyhexanoyl-CoA <=> trans-Hex-2-enoyl-CoA + H2O (R04749, EC 4.2.1.17). Catalysed by 3-hydroxyacyl-CoA dehydrogenase / enoyl-CoA hydratase / 3-hydroxybutyryl-CoA epimerase: BEE12_01355; 3-hydroxyacyl-CoA dehydrogenase / enoyl-CoA hydratase / 3-hydroxybutyryl-CoA epimerase / enoyl-CoA isomerase: BEE12_07725.
(23) (S)-Hydroxyhexanoyl-CoA <=> 3-Oxohexanoyl-CoA. (S)-Hydroxyhexanoyl-CoA + NAD+ <=> 3-Oxohexanoyl-CoA + NADH + H+ (R04748, EC 1.1.1.35). Catalysed by 3-hydroxyacyl-CoA dehydrogenase / enoyl-CoA hydratase / 3-hydroxybutyryl-CoA epimerase: BEE12_01355; 3-hydroxyacyl-CoA dehydrogenase / enoyl-CoA hydratase / 3-hydroxybutyryl-CoA epimerase / enoyl-CoA isomerase: BEE12_07725.
(24) 3-Oxohexanoyl-CoA <=> Butanoyl-CoA + Acetyl-CoA. Acetyl-CoA + Butanoyl-CoA <=> CoA + 3-Oxohexanoyl-CoA (R01177, EC 2.3.1.16). Catalysed by acetyl-CoA acyltransferase: BEE12_01360, fadA.
(25) Butanoyl-CoA <=> Crotonoyl-CoA. Butanoyl-CoA + FAD <=> FADH2 + Crotonoyl-CoA (R01175, EC 1.3.99.-). Catalysed by acyl-CoA dehydrogenase: fadE.
(26) Crotonoyl-CoA <=> (S)-3-Hydroxybutanoyl-CoA. (S)-3-Hydroxybutanoyl-CoA <=> Crotonoyl-CoA + H2O (R03026, EC 4.2.1.17). Catalysed by 3-hydroxyacyl-CoA dehydrogenase / enoyl-CoA hydratase / 3-hydroxybutyryl-CoA epimerase: BEE12_01355; 3-hydroxyacyl-CoA dehydrogenase / enoyl-CoA hydratase / 3-hydroxybutyryl-CoA epimerase / enoyl-CoA isomerase: BEE12_07725.
(27) (S)-3-Hydroxybutanoyl-CoA <=> Acetoacetyl-CoA. (S)-3-Hydroxybutanoyl-CoA + NAD+ <=> Acetoacetyl-CoA + NADH + H+ (R01975, EC 1.1.1.35). Catalysed by 3-hydroxyacyl-CoA dehydrogenase / enoyl-CoA hydratase / 3-hydroxybutyryl-CoA epimerase: BEE12_01355; 3-hydroxyacyl-CoA dehydrogenase / enoyl-CoA hydratase / 3-hydroxybutyryl-CoA epimerase / enoyl-CoA isomerase: BEE12_07725.
(28) Acetoacetyl-CoA <=> Acetyl-CoA. 2 Acetyl-CoA <=> CoA + Acetoacetyl-CoA (R00238, EC 2.3.1.16). Catalysed by acetyl-CoA acyltransferase: BEE12_01360, fadA.

Citrate cycle (TCA cycle, Krebs cycle) (module M00009, complete in this genome)
(1) Acetyl-CoA + Oxaloacetate <=> Citrate. Citrate + CoA <=> Acetyl-CoA + H2O + Oxaloacetate (R00351, EC 2.3.3.1). Catalysed by citrate synthase: BEE12_12505.
(2) Citrate <=> Isocitrate. Citrate <=> cis-Aconitate + H2O (R01325, EC 4.2.1.3). Catalysed by aconitate hydratase: BEE12_17405; aconitate hydratase 2 / 2-methylisocitrate dehydratase: BEE12_10490. Then: Isocitrate <=> cis-Aconitate + H2O (R01900, EC 4.2.1.3). Catalysed by aconitate hydratase: BEE12_17405; aconitate hydratase 2 / 2-methylisocitrate dehydratase: BEE12_10490. Alternatively: Citrate <=> Isocitrate (R01324, EC 4.2.1.3). Catalysed by aconitate hydratase: BEE12_17405; aconitate hydratase 2 / 2-methylisocitrate dehydratase: BEE12_10490.
(3) Isocitrate <=> 2-Oxoglutarate. Isocitrate + NADP+ <=> Oxalosuccinate + NADPH + H+ (R01899, EC 1.1.1.42). Catalysed by isocitrate dehydrogenase: BEE12_14435. Then: Oxalosuccinate <=> 2-Oxoglutarate + CO2 (R00268, EC 1.1.1.42). Catalysed by isocitrate dehydrogenase: BEE12_14435. Alternatively: Isocitrate + NADP+ <=> 2-Oxoglutarate + CO2 + NADPH + H+ (R00267, EC 1.1.1.42). Catalysed by isocitrate dehydrogenase: BEE12_14435.
(4) 2-Oxoglutarate + Enzyme N6-(lipoyl)lysine => [Dihydrolipoyllysine-residue succinyltransferase] S-succinyldihydrolipoyllysine. 2-Oxoglutarate + Thiamin diphosphate <=> 3-Carboxy-1-hydroxypropyl-ThPP + CO2 (R00621, EC 1.2.4.2). Catalysed by 2-oxoglutarate dehydrogenase E1 component: BEE12_12530. Then: 3-Carboxy-1-hydroxypropyl-ThPP + Enzyme N6-(lipoyl)lysine <=> [Dihydrolipoyllysine-residue succinyltransferase] S-succinyldihydrolipoyllysine + Thiamin diphosphate (R03316, EC 1.2.4.2). Catalysed by 2-oxoglutarate dehydrogenase E1 component: BEE12_12530. Alternatively: 2-Oxoglutarate + Enzyme N6-(lipoyl)lysine <=> [Dihydrolipoyllysine-residue succinyltransferase] S-succinyldihydrolipoyllysine + CO2 (R01700, EC 1.2.4.2). Catalysed by 2-oxoglutarate dehydrogenase E1 component: BEE12_12530.
(5) [Dihydrolipoyllysine-residue succinyltransferase] S-succinyldihydrolipoyllysine => Succinyl-CoA + Enzyme N6-(dihydrolipoyl)lysine. Succinyl-CoA + Enzyme N6-(dihydrolipoyl)lysine <=> CoA + [Dihydrolipoyllysine-residue succinyltransferase] S-succinyldihydrolipoyllysine (R02570, EC 2.3.1.61). Catalysed by 2-oxoglutarate dehydrogenase E2 component (dihydrolipoamide succinyltransferase): BEE12_12535.
(6) Enzyme N6-(dihydrolipoyl)lysine <=> Enzyme N6-(lipoyl)lysine. Enzyme N6-(dihydrolipoyl)lysine + NAD+ <=> Enzyme N6-(lipoyl)lysine + NADH + H+ (R07618, EC 1.8.1.4). Catalysed by dihydrolipoyl dehydrogenase: BEE12_10465.
(7) Succinyl-CoA <=> Succinate. ATP + Succinate + CoA <=> ADP + Orthophosphate + Succinyl-CoA (R00405, EC 6.2.1.5). Catalysed by succinyl-CoA synthetase alpha subunit: BEE12_12545; succinyl-CoA synthetase beta subunit: BEE12_12540.
(8) Succinate <=> Fumarate. Quinone + Succinate <=> Hydroquinone + Fumarate (R02164, EC 1.3.5.1). Catalysed by succinate dehydrogenase flavoprotein subunit: BEE12_12520; succinate dehydrogenase iron-sulfur subunit: BEE12_12525; succinate dehydrogenase cytochrome b subunit: BEE12_12510; succinate dehydrogenase membrane anchor subunit: BEE12_12515.
(9) Fumarate <=> (S)-Malate. (S)-Malate <=> Fumarate + H2O (R01082, EC 4.2.1.2). Catalysed by fumarate hydratase, class I: BEE12_20065; fumarate hydratase, class II: BEE12_15970.
(10) (S)-Malate <=> Oxaloacetate. (S)-Malate + NAD+ <=> Oxaloacetate + NADH + H+ (R00342, EC 1.1.1.37). Catalysed by malate dehydrogenase: BEE12_04525. Alternatively: (S)-Malate + Quinone <=> Oxaloacetate + Hydroquinone (R00361, EC 1.1.5.4). Catalysed by malate dehydrogenase (quinone): BEE12_05940, BEE12_20095.

Tetrahydrofolate biosynthesis, GTP => THF (module M00126, complete in this genome)
(1) GTP <=> Formamidopyrimidine nucleoside triphosphate. GTP + H2O <=> Formamidopyrimidine nucleoside triphosphate (R00428, EC 3.5.4.16). Catalysed by GTP cyclohydrolase IA: BEE12_00740.
(2) Formamidopyrimidine nucleoside triphosphate <=> 2,5-Diaminopyrimidine nucleoside triphosphate. Formamidopyrimidine nucleoside triphosphate + H2O <=> 2,5-Diaminopyrimidine nucleoside triphosphate + Formate (R05046, EC 3.5.4.16). Catalysed by GTP cyclohydrolase IA: BEE12_00740.
(3) 2,5-Diaminopyrimidine nucleoside triphosphate <=> 2,5-Diamino-6-(5'-triphosphoryl-3',4'-trihydroxy-2'-oxopentyl)-amino-4-oxopyrimidine (R05048, EC 3.5.4.16). Catalysed by GTP cyclohydrolase IA: BEE12_00740.
(4) 2,5-Diamino-6-(5'-triphosphoryl-3',4'-trihydroxy-2'-oxopentyl)-amino-4-oxopyrimidine <=> 7,8-Dihydroneopterin 3'-triphosphate. 7,8-Dihydroneopterin 3'-triphosphate + H2O <=> 2,5-Diamino-6-(5'-triphosphoryl-3',4'-trihydroxy-2'-oxopentyl)-amino-4-oxopyrimidine (R04639, EC 3.5.4.16). Catalysed by GTP cyclohydrolase IA: BEE12_00740.
(5) 7,8-Dihydroneopterin 3'-triphosphate <=> Dihydroneopterin phosphate. 7,8-Dihydroneopterin 3'-triphosphate + H2O <=> Dihydroneopterin phosphate + Diphosphate (R04638, EC 3.6.1.67). Catalysed by dihydroneopterin triphosphate diphosphatase: BEE12_18405.
(6) Dihydroneopterin phosphate <=> 7,8-Dihydroneopterin. Reaction R04621. No gene is listed for this step.
(7) 7,8-Dihydroneopterin <=> 6-(Hydroxymethyl)-7,8-dihydropterin. 7,8-Dihydroneopterin <=> Glycolaldehyde + 6-(Hydroxymethyl)-7,8-dihydropterin (R03504, EC 4.1.2.25). Catalysed by 7,8-dihydroneopterin aldolase/epimerase/oxygenase: BEE12_03915.
(8) 6-(Hydroxymethyl)-7,8-dihydropterin <=> 6-Hydroxymethyl-7,8-dihydropterin diphosphate. ATP + 6-(Hydroxymethyl)-7,8-dihydropterin <=> AMP + 6-Hydroxymethyl-7,8-dihydropterin diphosphate (R03503, EC 2.7.6.3). Catalysed by 2-amino-4-hydroxy-6-hydroxymethyldihydropteridine diphosphokinase: BEE12_10575.
(9) From the product of step 7: 6-(Hydroxymethyl)-7,8-dihydropterin <=> Dihydropteroate. 6-(Hydroxymethyl)-7,8-dihydropterin + 4-Aminobenzoate <=> Dihydropteroate + H2O (R03066, EC 2.5.1.15). Catalysed by dihydropteroate synthase: BEE12_09270.
(10) From the product of step 8: 6-Hydroxymethyl-7,8-dihydropterin diphosphate <=> Dihydropteroate. 6-Hydroxymethyl-7,8-dihydropterin diphosphate + 4-Aminobenzoate <=> Diphosphate + Dihydropteroate (R03067, EC 2.5.1.15). Catalysed by dihydropteroate synthase: BEE12_09270.
(11) Dihydropteroate <=> Dihydrofolate. ATP + Dihydropteroate + L-Glutamate <=> ADP + Orthophosphate + Dihydrofolate (R02237, EC 6.3.2.12, 6.3.2.17). Catalysed by dihydrofolate synthase / folylpolyglutamate synthase: BEE12_01225.
(12) Dihydrofolate <=> Tetrahydrofolate. Tetrahydrofolate + NAD+ <=> Dihydrofolate + NADH + H+ (R00936, EC 1.5.1.3). Catalysed by dihydrofolate reductase: folA (BEE12_10165). Alternatively: Tetrahydrofolate + NADP+ <=> Dihydrofolate + NADPH + H+ (R00939, EC 1.5.1.3). Catalysed by dihydrofolate reductase: folA.

De novo purine biosynthesis, PRPP + glutamine => IMP (module M00048, complete in this genome)
(1) 5-Phospho-alpha-D-ribose 1-diphosphate + L-Glutamine <=> 5-Phosphoribosylamine. 5-Phosphoribosylamine + Diphosphate + L-Glutamate <=> L-Glutamine + 5-Phospho-alpha-D-ribose 1-diphosphate + H2O (R01072, EC 2.4.2.14). Catalysed by amidophosphoribosyltransferase: BEE12_01210.
(2) 5-Phosphoribosylamine <=> 5'-Phosphoribosylglycinamide. ATP + 5-Phosphoribosylamine + Glycine <=> ADP + Orthophosphate + 5'-Phosphoribosylglycinamide (R04144, EC 6.3.4.13). Catalysed by phosphoribosylamine---glycine ligase: BEE12_07920.
(3) 5'-Phosphoribosylglycinamide <=> 5'-Phosphoribosyl-N-formylglycinamide. 10-Formyltetrahydrofolate + 5'-Phosphoribosylglycinamide <=> Tetrahydrofolate + 5'-Phosphoribosyl-N-formylglycinamide (R04325, EC 2.1.2.2). Catalysed by phosphoribosylglycinamide formyltransferase 1: BEE12_01915. Alternatively: Formate + ATP + 5'-Phosphoribosylglycinamide <=> ADP + Orthophosphate + 5'-Phosphoribosyl-N-formylglycinamide (R06974, EC 6.3.1.21). Catalysed by phosphoribosylglycinamide formyltransferase 2: BEE12_18330.
(4) 5'-Phosphoribosyl-N-formylglycinamide <=> 2-(Formamido)-N1-(5'-phosphoribosyl)acetamidine. ATP + 5'-Phosphoribosyl-N-formylglycinamide + L-Glutamine + H2O <=> ADP + Orthophosphate + 2-(Formamido)-N1-(5'-phosphoribosyl)acetamidine + L-Glutamate (R04463, EC 6.3.5.3). Catalysed by phosphoribosylformylglycinamidine synthase: BEE12_02165.
(5) 2-(Formamido)-N1-(5'-phosphoribosyl)acetamidine <=> Aminoimidazole ribotide. ATP + 2-(Formamido)-N1-(5'-phosphoribosyl)acetamidine <=> ADP + Orthophosphate + Aminoimidazole ribotide (R04208, EC 6.3.3.1). Catalysed by phosphoribosylformylglycinamidine cyclo-ligase: BEE12_01910.
(6) Aminoimidazole ribotide <=> 5-Carboxyamino-1-(5-phospho-D-ribosyl)imidazole. ATP + Aminoimidazole ribotide + HCO3- <=> ADP + Orthophosphate + 5-Carboxyamino-1-(5-phospho-D-ribosyl)imidazole (R07404, EC 6.3.4.18). Catalysed by 5-(carboxyamino)imidazole ribonucleotide synthase: BEE12_11880.
(7) 5-Carboxyamino-1-(5-phospho-D-ribosyl)imidazole <=> 1-(5-Phospho-D-ribosyl)-5-amino-4-imidazolecarboxylate (R07405, EC 5.4.99.18). Catalysed by 5-(carboxyamino)imidazole ribonucleotide mutase: BEE12_11885.
(8) 1-(5-Phospho-D-ribosyl)-5-amino-4-imidazolecarboxylate <=> 1-(5'-Phosphoribosyl)-5-amino-4-(N-succinocarboxamide)-imidazole. ATP + 1-(5-Phospho-D-ribosyl)-5-amino-4-imidazolecarboxylate + L-Aspartate <=> ADP + Orthophosphate + 1-(5'-Phosphoribosyl)-5-amino-4-(N-succinocarboxamide)-imidazole (R04591, EC 6.3.2.6). Catalysed by phosphoribosylaminoimidazole-succinocarboxamide synthase: BEE12_01815.
(9) 1-(5'-Phosphoribosyl)-5-amino-4-(N-succinocarboxamide)-imidazole <=> 1-(5'-Phosphoribosyl)-5-amino-4-imidazolecarboxamide. 1-(5'-Phosphoribosyl)-5-amino-4-(N-succinocarboxamide)-imidazole <=> Fumarate + 1-(5'-Phosphoribosyl)-5-amino-4-imidazolecarboxamide (R04559, EC 4.3.2.2). Catalysed by adenylosuccinate lyase: BEE12_14410.
(10) 1-(5'-Phosphoribosyl)-5-amino-4-imidazolecarboxamide <=> 1-(5'-Phosphoribosyl)-5-formamido-4-imidazolecarboxamide. 10-Formyltetrahydrofolate + 1-(5'-Phosphoribosyl)-5-amino-4-imidazolecarboxamide <=> Tetrahydrofolate + 1-(5'-Phosphoribosyl)-5-formamido-4-imidazolecarboxamide (R04560, EC 2.1.2.3). Catalysed by phosphoribosylaminoimidazolecarboxamide formyltransferase / IMP cyclohydrolase: BEE12_07925.
(11) 1-(5'-Phosphoribosyl)-5-formamido-4-imidazolecarboxamide <=> IMP. IMP + H2O <=> 1-(5'-Phosphoribosyl)-5-formamido-4-imidazolecarboxamide (R01127, EC 3.5.4.10). Catalysed by phosphoribosylaminoimidazolecarboxamide formyltransferase / IMP cyclohydrolase: BEE12_07925.

Valine/isoleucine biosynthesis, pyruvate => valine / 2-oxobutanoate => isoleucine (module M00019, complete in this genome)
(1) Pyruvate <=> (S)-2-Acetolactate. (S)-2-Acetolactate + CO2 <=> 2 Pyruvate (R00226, EC 2.2.1.6). Catalysed by acetolactate synthase I/II/III large subunit: BEE12_06020, BEE12_10275, BEE12_23385; acetolactate synthase I/III small subunit: BEE12_10280; acetolactate synthase II small subunit: ilvM (BEE12_06015).
(2) (S)-2-Acetolactate <=> 3-Hydroxy-3-methyl-2-oxobutanoic acid (R05071, EC 1.1.1.86). Catalysed by ketol-acid reductoisomerase: BEE12_05990.
(3) 3-Hydroxy-3-methyl-2-oxobutanoic acid => (R)-2,3-Dihydroxy-3-methylbutanoate. (R)-2,3-Dihydroxy-3-methylbutanoate + NADP+ <=> 3-Hydroxy-3-methyl-2-oxobutanoic acid + NADPH + H+ (R04440, EC 1.1.1.86). Catalysed by ketol-acid reductoisomerase: BEE12_05990.
- Alternative to steps 2-3: (S)-2-Acetolactate => (R)-2,3-Dihydroxy-3-methylbutanoate. (R)-2,3-Dihydroxy-3-methylbutanoate + NADP+ <=> (S)-2-Acetolactate + NADPH + H+ (R04439, EC 1.1.1.86). Catalysed by ketol-acid reductoisomerase: BEE12_05990.
